Fatty acid oxidation in Homo sapiens (part 3 of 3)
Subsystem of blankName (saracardoso/Metabolic_Models), a genome-scale metabolic model of Homo sapiens. It holds 455 reactions and 65 genes.

307. RE3120R (MAR03404), EC 1.2.1.48
   (5Z,8Z,11Z,14Z,17Z)-eicosapentaenoyl-CoA + H+ + malonyl-CoA → CO2 + CoA + 3-oxo-docosa-7,10,13,16,19-all-cis-pentaenoyl-CoA  (endoplasmic reticulum)
   Genes: ELOVL5 or ELOVL1 or ELOVL6 or ELOVL2
   Evidence: PMID 10970790 Closed in the default model.

308. RE3121R (MAR03405), EC 6.2.1.24
   H+ + NADPH + 3-oxo-docosa-7,10,13,16,19-all-cis-pentaenoyl-CoA → NADP+ + 3(S)-hydroxy-docosa-7,10,13,16,19-all-cis-pentaenoyl-CoA  (endoplasmic reticulum)
   Genes: ELOVL1
   Evidence: PMID 10970790 Closed in the default model.

309. RE3122R (MAR03410), EC 1.2.1.48
   3(S)-hydroxy-docosa-7,10,13,16,19-all-cis-pentaenoyl-CoA → H2O + 2-trans-7,10,13,16,19-all-cis-docosahexaenoyl-CoA  (endoplasmic reticulum)
   Genes: ELOVL1
   Evidence: PMID 10970790 Closed in the default model.

310. RE3119R (MAR03403), EC 1.14.11.18
   H+ + NADPH + 2-trans-7,10,13,16,19-all-cis-docosahexaenoyl-CoA → (7Z,10Z,13Z,16Z,19Z)-docosapentaenoyl-CoA + NADP+  (endoplasmic reticulum)
   Genes: ELOVL1
   Evidence: PMID 10970790 Closed in the default model.

311. RE3147C (MAR03437)
   (4Z,7Z,10Z,13Z,16Z,19Z)-docosahexaenoyl-CoA + 3 H+ + NADPH → (7Z,10Z,13Z,16Z)-docosatetraenoyl-CoA + NADP+  (cytosol)
   Evidence: PMID 10970790 Closed in the default model.

312. RE3148C (MAR03439)
   (7Z,10Z,13Z,16Z)-docosatetraenoyl-CoA + malonyl-CoA → 3-oxo-tetracosa-9,12,15,18,21-all-cis-pentaenoyl-CoA + CO2 + CoA + H+  (cytosol)
   Genes: ELOVL5 or ELOVL4 or ELOVL6 or ELOVL2
   Evidence: PMID 10970790 Closed in the default model.

313. RE3147R (MAR03438)
   (4Z,7Z,10Z,13Z,16Z,19Z)-docosahexaenoyl-CoA + 3 H+ + NADPH → (7Z,10Z,13Z,16Z)-docosatetraenoyl-CoA + NADP+  (endoplasmic reticulum)
   Genes: ELOVL1
   Evidence: PMID 10970790 Closed in the default model.

314. RE3161R (MAR03485)
   H+ + linoleoyl-CoA + malonyl-CoA → CO2 + CoA + 3-oxoeicosa-cis,cis-11,14-dienoyl-CoA  (endoplasmic reticulum)
   Genes: ELOVL5 or ELOVL1 or ELOVL6 or ELOVL2
   Evidence: PMID 10970790 Closed in the default model.

315. RE3162R (MAR03487)
   H+ + NADPH + 3-oxoeicosa-cis,cis-11,14-dienoyl-CoA → NADP+ + (3S)-hydroxy-eicosa-cis,cis-11,14-dienoyl-CoA  (endoplasmic reticulum)
   Genes: ELOVL1
   Evidence: PMID 10970790 Closed in the default model.

316. RE3163R (MAR03490)
   (3S)-hydroxy-eicosa-cis,cis-11,14-dienoyl-CoA → H2O + trans,cis,cis-2,11,14-eicosatrienoyl-CoA  (endoplasmic reticulum)
   Genes: ELOVL1
   Evidence: PMID 10970790 Closed in the default model.

317. RE3164R (MAR03492)
   H+ + NADPH + trans,cis,cis-2,11,14-eicosatrienoyl-CoA → (11Z,14Z)-eicosadienoyl-CoA + NADP+  (endoplasmic reticulum)
   Genes: ELOVL1
   Evidence: PMID 10970790 Closed in the default model.

318. RE3165R (MAR03494)
   dihomo-gamma-linolenoyl-CoA + H+ + malonyl-CoA → CO2 + CoA + 3-oxo-docosa-cis,cis,cis-10,13,16-trienoyl-CoA  (endoplasmic reticulum)
   Genes: ELOVL5 or ELOVL1 or ELOVL6 or ELOVL2
   Evidence: PMID 10970790 Closed in the default model.

319. RE3166R (MAR03495), EC 6.2.1.3
   H+ + NADPH + 3-oxo-docosa-cis,cis,cis-10,13,16-trienoyl-CoA → NADP+ + 3(S)-hydroxy-10,13,16-all-cis-docosatrienoyl-CoA  (endoplasmic reticulum)
   Genes: ELOVL1
   Evidence: PMID 10970790 Closed in the default model.

320. RE3167R (MAR03496), EC 1.3.1.70
   3(S)-hydroxy-10,13,16-all-cis-docosatrienoyl-CoA → H2O + trans,cis,cis,cis-2,10,13,16-docosatetraenoyl-CoA  (endoplasmic reticulum)
   Genes: ELOVL1
   Evidence: PMID 10970790 Closed in the default model.

321. RE3168R (MAR03497), EC 2.3.1.16
   H+ + NADPH + trans,cis,cis,cis-2,10,13,16-docosatetraenoyl-CoA → 10,13,16-docosatrienoyl-CoA + NADP+  (endoplasmic reticulum)
   Genes: ELOVL1
   Evidence: PMID 10970790 Closed in the default model.

322. Transport of 2-Methylcrotonoyl Coenzyme A into Cytosol (MAR04438)
   tiglyl-CoA [mitochondria] ⇌ tiglyl-CoA [cytosol]
   Genes: DBI
   Evidence: PMID 20511713, 11859412, 16908521, 8001684

323. Transport of (R)-3-Hydroxybutanoyl Coenzyme A into Cytosol (MAR04439)
   (R)-3-hydroxybutanoyl-CoA [mitochondria] ⇌ (R)-3-hydroxybutanoyl-CoA [cytosol]
   Genes: DBI
   Evidence: PMID 20511713, 11859412, 16908521, 8001684

324. Transport of Decenoyl Carnitine into Extra Cellular Space (MAR04463)
   Decenoyl Carnitine [cytosol] → Decenoyl Carnitine [extracellular]
   Evidence: PMID 19720082 Closed in the default model.

325. Transport of Butyryl Carnitine into the Extra Cellular Space (MAR04659), EC 1.1.1.62
   O-butanoylcarnitine [cytosol] → O-butanoylcarnitine [extracellular]
   Evidence: PMID 19720082 Closed in the default model.

326. Transport of Octenoyl Carnitine into the Extra Cellular Space (MAR04751)
   Octenoyl Carnitine [cytosol] → Octenoyl Carnitine [extracellular]
   Evidence: PMID 12828998 Closed in the default model.

327. Transport of Octanoyl Carnitine into the Extra Cellular Space (MAR04753)
   L-octanoylcarnitine [cytosol] → L-octanoylcarnitine [extracellular]
   Evidence: PMID 19720082 Closed in the default model.

328. Transport of Decanoate (N-C10:0) into the E.R. by Diffusion (MAR04783)
   decanoic acid [cytosol] ⇌ decanoic acid [endoplasmic reticulum]
   Evidence: PMID 20086080, 16829065, 19801636, 10446294

329. Fatty Acid Omega Oxidation (Mc10->W-Ohmc10), Endoplasmatic Reticulum (MAR06348)
   H+ + NADPH + O2 + decanoic acid → H2O + NADP+ + W-Hydroxydecanoicacid  (endoplasmic reticulum)
   Genes: CYP4F2 and CYP4F3

330. Transport of W-Hydroxydecanoic Acid by Diffusion (MAR06724)
   W-Hydroxydecanoicacid [endoplasmic reticulum] ⇌ W-Hydroxydecanoicacid [cytosol]
   Evidence: PMID 10331655, 11478366

331. Fatty Acid Omega Oxidation (W-Ohmc10->Dc10) (MAR06376)
   H2O + 2 NAD+ + W-Hydroxydecanoicacid → 3 H+ + 2 NADH + Sebacicacid  (cytosol)
   Genes: ALDH3A2 and ADH5

332. Activation of Sebacic Acidd (MAR06804)
   ATP + CoA + Sebacicacid → AMP + PPi + Sebacoyl Coenzyme A  (cytosol)
   Evidence: PMID 16103133 Closed in the default model.

333. Transport of Sebacic Acid into Cytosol (Diffusion) (MAR06805)
   Sebacicacid [peroxisome] ⇌ Sebacicacid [cytosol]
   Evidence: PMID 20086080, 16829065, 19801636, 10446294

334. Transport of Dodecenoyl Carnitine into Extra Cellular Space (MAR04798)
   Dodecenoyl Carnitine [cytosol] → Dodecenoyl Carnitine [extracellular]
   Evidence: PMID 20026021 Closed in the default model.

335. Transport of Decadienoyl Carnitine into the Extra Cellular Space (MAR04801)
   Decadienoyl Carnitine [cytosol] → Decadienoyl Carnitine [extracellular]
   Evidence: PMID 21215187 Closed in the default model.

336. Absorption Or Uptake of 13-Docosenoic Acid into Cells (MAR04805)
   ATP [cytosol] + cis-erucic acid [extracellular] + CoA [cytosol] → AMP [cytosol] + PPi [cytosol] + 13-Docosenoyl Coenzyme A [cytosol]
   Genes: SLC27A5 or SLC27A6 or SLC27A1 or SLC27A2 or SLC27A3 or SLC27A4
   Evidence: PMID 16868315, 17901542, 16357361, 17495600

337. Transport of Docosanoic Acid by Diffusion (MAR04807)
   behenic acid [cytosol] ⇌ behenic acid [endoplasmic reticulum]
   Evidence: PMID 10331655, 11478365

338. Fatty Acid Omega Oxidation by Hydroxylases (C22->C22Dc), Endoplasmatic Reticulum (MAR05425)
   behenic acid + 2 H+ + 3 NADPH + 3 O2 → 4 H2O + 3 NADP+ + Docosanedioicacid  (endoplasmic reticulum)
   Genes: CYP4F2 and CYP4F3
   Evidence: PMID 15716582, 19783438 Closed in the default model.

339. Transport of Docosanedioic Acid by Diffusion (MAR04809)
   Docosanedioicacid [endoplasmic reticulum] → Docosanedioicacid [cytosol]
   Evidence: PMID 10331655, 11478366 Closed in the default model.

340. Excretion of Docosanedioic Acid (MAR04813)
   Docosanedioicacid [cytosol] ⇌ Docosanedioicacid [extracellular]
   Evidence: PMID 15716582

341. Fatty Acid Omega Oxidation (C22->W-Ohc22), Endoplasmatic Reticulum (MAR05427)
   behenic acid + NADPH + O2 → H2O + NADP+ + W-Hydroxydocosanoicacid  (endoplasmic reticulum)
   Genes: CYP4F2 and CYP4F3
   Evidence: PMID 15716582, 19783438

342. Transport of W-Hydroxydocosanoic Acid by Diffusion (MAR06769)
   W-Hydroxydocosanoicacid [endoplasmic reticulum] ⇌ W-Hydroxydocosanoicacid [cytosol]
   Evidence: PMID 10331655, 11478366

343. Fatty Acid Omega Oxidation (W-Ohc22->C22Dc) (MAR06350)
   H2O + 2 NAD+ + W-Hydroxydocosanoicacid → 2 H+ + 2 NADH + Docosanedioicacid  (cytosol)
   Genes: ALDH3A2 and ADH5
   Evidence: PMID 15716582

344. Fatty Acid Beta Oxidation (C10:1->C8:0), Peroxisomal (MAR04968)
   (2E)-decenoyl-CoA + CoA + H2O + NAD+ → acetyl-CoA + H+ + NADH + octanoyl-CoA  (peroxisome)
   Genes: ACAA1 and EHHADH and HSD17B4
   Evidence: PMID 20558530

345. Fatty Acid Beta Xoidation (C12:1->C10), Peroxisomal (MAR05069)
   (2E)-dodecenoyl-CoA + CoA + H2O + NAD+ → acetyl-CoA + decanoyl-CoA + H+ + NADH  (peroxisome)
   Genes: ACAA1 and EHHADH and HSD17B4
   Evidence: PMID 10709653, 11296696, 11330072, 16766224

346. Fatty Acid Alpha Oxidation (2-Hydroxyphytanoyl Coenzyme A) (NADP), Peroxisomal (MAR05186)
   2-hydroxyphytanoyl-CoA + H2O + NADP+ → formyl-CoA + 2 H+ + NADPH + pristanic acid  (peroxisome)
   Genes: ALDH3A2 and HACL1
   Evidence: PMID 11356164, 8144536

347. Fatty Acid Alpha Oxidation (2-Hydroxyphytanoyl Coenzyme A) (NAD), Peroxisomal (MAR05187)
   2-hydroxyphytanoyl-CoA + H2O + NAD+ → formyl-CoA + 2 H+ + NADH + pristanic acid  (peroxisome)
   Genes: ALDH3A2 and HACL1
   Evidence: PMID 11591435

348. Fatty Acid Omega Oxidation (C16->W-Ohc16), Endoplasmatic Reticulum (MAR05341)
   H+ + NADPH + O2 + palmitate → H2O + NADP+ + 16-hydroxyhexadecanoic acid  (endoplasmic reticulum)
   Genes: CYP4F2 and CYP4F3
   Evidence: PMID 4703570, 9827430, 15060085 Closed in the default model.

349. Transport of W-Hydroxypalmitic Acid by Diffusion (MAR06773)
   16-hydroxyhexadecanoic acid [endoplasmic reticulum] → 16-hydroxyhexadecanoic acid [cytosol]
   Evidence: PMID 10331655, 11478366 Closed in the default model.

350. Fatty Acid Omega Oxidation (W-Ohc16->C16Dc) (MAR06349)
   16-hydroxyhexadecanoic acid + H2O + 2 NAD+ → 3 H+ + 2 NADH + Hexadecanediocacid  (cytosol)
   Genes: ALDH3A2 and ADH5
   Evidence: PMID 15060085, 4062873

351. Transport of Hexadecanedioc Acid by Diffusion (MAR06498)
   Hexadecanediocacid [cytosol] ⇌ Hexadecanediocacid [endoplasmic reticulum]
   Evidence: PMID 10331655, 11478366

352. Fatty Acid Activation (C16Dc), Endoplasmatic Reticulum (MAR05334)
   ATP + CoA + Hexadecanediocacid → AMP + PPi + Hexadecanedioyl Coenzyme A  (endoplasmic reticulum)
   Genes: ACSL5
   Evidence: PMID 15060085, 4062873

353. Transport of Hexadecanedioyl Coa (MAR06499)
   Hexadecanedioyl Coenzyme A [endoplasmic reticulum] ⇌ Hexadecanedioyl Coenzyme A [cytosol]
   Genes: DBI
   Evidence: PMID 20511713, 11859412, 16908521, 8001684

354. Transport of Hexadecanedioyl Coa (MAR06502)
   Hexadecanedioyl Coenzyme A [endoplasmic reticulum] → Hexadecanedioyl Coenzyme A [peroxisome]
   Genes: DBI
   Evidence: PMID 20511713, 11859412, 16908521, 8001684

355. Fatty Acid Beta Oxidation (C16Dc->C14Dc), Peroxisomal (MAR05331)
   CoA + H2O + NAD+ + O2 + Hexadecanedioyl Coenzyme A → acetyl-CoA + H+ + H2O2 + NADH + Tetradecanedioyl Coenzyme A  (peroxisome)
   Genes: ACAA1 and EHHADH and HSD17B4 and ACOX1
   Evidence: PMID 15060085, 9827430

356. Fatty Acid Beta Oxidation (C14Dc->C12Dc), Peroxisomal (MAR05182)
   CoA + H2O + NAD+ + O2 + Tetradecanedioyl Coenzyme A → acetyl-CoA + H+ + H2O2 + NADH + Dodecanedioyl Coenzyme A  (peroxisome)
   Genes: ACAA1 and EHHADH and HSD17B4 and ACOX1
   Evidence: PMID 15060085, 9827430, 12651823

357. Thioesterification of Dodecanedioyl Coenzyme A for Release into Cytosol (MAR04509)
   H2O + Dodecanedioyl Coenzyme A → CoA + H+ + Dodecanedioic Acid  (peroxisome)
   Genes: ACOT8
   Evidence: PMID 15007068, 18538142, 16141203

358. Transport of Dodecanedioic Acid by Diffusion (MAR04515)
   Dodecanedioic Acid [peroxisome] ⇌ Dodecanedioic Acid [cytosol]
   Evidence: PMID 20086080, 16829065, 19801636, 10446294

359. Activation of Dodecanedioic Acid (MAR04511)
   ATP + CoA + Dodecanedioic Acid → AMP + PPi + Dodecanedioyl Coenzyme A  (cytosol)
   Evidence: PMID 16103133 Closed in the default model.

360. Fatty Acid Beta Oxidation (C12Dc->C10Dc), Peroxisomal (MAR05100)
   CoA + H2O + NAD+ + O2 + Dodecanedioyl Coenzyme A → acetyl-CoA + H+ + H2O2 + NADH + Sebacoyl Coenzyme A  (peroxisome)
   Genes: ACAA1 and EHHADH and HSD17B4 and ACOX1
   Evidence: PMID 15060085, 9827430, 20543534

361. Fatty Acid Beta Oxidation (C10Dc->C8Dc) (MAR05026)
   CoA + H2O + NAD+ + O2 + Sebacoyl Coenzyme A → acetyl-CoA + H+ + H2O2 + NADH + Suberyl Coenzyme A  (peroxisome)
   Genes: ACAA1 and EHHADH and HSD17B4 and ACOX1
   Evidence: PMID 15060085, 9827430

362. Fatty Acid Beta Oxidation (C8Dc->C6Dc), Peroxisomal (MAR06345)
   CoA + H2O + NAD+ + O2 + Suberyl Coenzyme A → acetyl-CoA + H+ + H2O2 + NADH + Adipoyl Coenzyme A  (peroxisome)
   Genes: ACAA1 and EHHADH and HSD17B4 and ACOX1
   Evidence: PMID 15060085, 9827430

363. Production of Adipoyl Carnitine (MAR04445)
   L-carnitine + Adipoyl Coenzyme A ⇌ CoA + Adipoyl Carnitine  (peroxisome)
   Genes: CROT
   Evidence: PMID 15060085, 18264800, 20560540

364. Thioesterification of Adipoyl Coenzyme A for Release into Cytosol (MAR04447)
   H2O + Adipoyl Coenzyme A → CoA + H+ + Adipic Acid  (peroxisome)
   Genes: ACOT8
   Evidence: PMID 15007068, 18538142, 16141203

365. Transport into Cytosol (Diffusion) (MAR04443)
   Adipic Acid [peroxisome] ⇌ Adipic Acid [cytosol]
   Evidence: PMID 20086080, 16829065, 19801636, 10446294

366. Activation of Adipic Acid for Formation of Adipoyl Carnitine (MAR04441)
   ATP + CoA + Adipic Acid → AMP + PPi + Adipoyl Coenzyme A  (cytosol)
   Evidence: PMID 16103133 Closed in the default model.

367. Fatty Acid Beta Oxidation (C6Dc->C4Dc), Peroxisomal (MAR06285)
   CoA + H2O + NAD+ + O2 + Adipoyl Coenzyme A → acetyl-CoA + H+ + H2O2 + NADH + succinyl-CoA  (peroxisome)
   Genes: ACAA1 and EHHADH and HSD17B4 and ACOX1
   Evidence: PMID 15060085, 9827430

368. Production of Succinyl Carnitine (MAR06847)
   L-carnitine + succinyl-CoA ⇌ CoA + Succinyl Carnitine  (peroxisome)
   Genes: CROT
   Evidence: PMID 15060085, 18264800, 20560540

369. Thioesterification of Succinyl Coenzyme A for Release into Cytosol (MAR06852)
   H2O + succinyl-CoA → CoA + H+ + succinate  (peroxisome)
   Genes: ACOT8 or ACOT4
   Evidence: PMID 15007068, 18538142, 16141203

370. Formation of 3-Hydroxy-Adipoyl Coa (MAR11529), EC 1.3.3.6, 4.2.1.17
   H2O + O2 + Adipoyl Coenzyme A → H2O2 + 3-Hydroxy-Adipoyl Coenzyme A  (peroxisome)
   Genes: (EHHADH and ACOX1) or (ECH1 and ACOX1)
   Evidence: PMID 2739576 Closed in the default model.

371. Formation of 3-Hydroxy-Adipate (MAR11530)
   H2O + 3-Hydroxy-Adipoyl Coenzyme A → CoA + H+ + 3-Hydroxy-Adipate  (peroxisome)
   Evidence: PMID 2739576 Closed in the default model.

372. Thioesterification of Suberyl Coenzyme A for Release into Cytosol (MAR06777)
   H2O + Suberyl Coenzyme A → CoA + H+ + Suberic Acid  (peroxisome)
   Genes: ACOT8
   Evidence: PMID 15007068, 18538142, 16141203

373. Transport of Suberic Acid into Cytosol (Diffusion) (MAR06821)
   Suberic Acid [peroxisome] ⇌ Suberic Acid [cytosol]
   Evidence: PMID 20086080, 16829065, 19801636, 10446294

374. Activation of Suberic Acid for Formation of Suberyl Carnitine (MAR06833)
   ATP + CoA + Suberic Acid → AMP + PPi + Suberyl Coenzyme A  (cytosol)
   Evidence: PMID 16103133 Closed in the default model.

375. Production of Suberyl Carnitine (MAR06832)
   L-carnitine + Suberyl Coenzyme A ⇌ CoA + Suberyl Carnitine  (peroxisome)
   Genes: CROT
   Evidence: PMID 15060085, 18264800, 20560540

376. Formation of 3-Hydoxy-Suberyl Coa (MAR11539), EC 1.3.3.6, 4.2.1.17
   H2O + O2 + Suberyl Coenzyme A → H2O2 + 3-Hydoxy-Suberyl Coenzyme A  (peroxisome)
   Genes: (EHHADH and ACOX1) or (ECH1 and ACOX1) Closed in the default model.

377. Formation of 3-Hydoxy-Suberic Acid (MAR11540)
   H2O + 3-Hydoxy-Suberyl Coenzyme A → CoA + H+ + 3-Hydoxy-Suberic Acid  (peroxisome) Closed in the default model.

378. Production of Sebacoyl Carnitine (MAR06809)
   L-carnitine + Sebacoyl Coenzyme A ⇌ CoA + Sebacoyl Carnitine  (peroxisome)
   Genes: CROT
   Evidence: PMID 15060085, 18264800, 20560540

379. Thioesterification of Sebacoylcoa for Release into Cytosol (MAR06810)
   H2O + Sebacoyl Coenzyme A → CoA + H+ + Sebacicacid  (peroxisome)
   Genes: ACOT8
   Evidence: PMID 15007068, 18538142, 16141203

380. Formation of 3-Hydroxy-Sebacoyl Coa (MAR11534), EC 1.3.3.6, 4.2.1.17
   H2O + O2 + Sebacoyl Coenzyme A → H2O2 + 3-Hydroxy-Sebacoyl Coenzyme A  (peroxisome)
   Genes: (EHHADH and ACOX1) or (ECH1 and ACOX1)
   Evidence: PMID 8295400, 14708889, 1444166 Closed in the default model.

381. Formation of 3-Hydroxy-Sebacic Acid (MAR11535)
   H2O + 3-Hydroxy-Sebacoyl Coenzyme A → CoA + H+ + 3-Hydroxy-Sebacic Acid  (peroxisome)
   Evidence: PMID 8295400, 14708889, 1444166 Closed in the default model.

382. Production of Dodecanedioyl Carnitine (MAR05106)
   L-carnitine + Dodecanedioyl Coenzyme A ⇌ CoA + Dodecanedioyl Carnitine  (peroxisome)
   Genes: CROT
   Evidence: PMID 15060085, 18264800, 20560540

383. Fatty Acid Beta Oxidation (C17->C15), Mitochondrial (MAR05343)
   CoA + FAD + H2O + heptadecanoyl-CoA + NAD+ → acetyl-CoA + FADH2 + H+ + NADH + pentadecanoyl-CoA  (mitochondria)
   Genes: ACADVL and HADHA and HADHB
   Evidence: PMID 18391478

384. Beta Oxidation of Long Chain Fatty Acid (Odd Chain) (MAR00755), EC 1.3.99.3
   6 CoA + 6 FAD + 6 H2O + 6 NAD+ + pentadecanoyl-CoA → 6 acetyl-CoA + 6 FADH2 + 6 H+ + 6 NADH + propanoyl-CoA  (mitochondria)
   Genes: ACADM or ACADS
   Evidence: PMID 2565344

385. Fatty Acid Beta Oxidation (C15->C13), Mitochondrial (MAR05185)
   CoA + FAD + H2O + NAD+ + pentadecanoyl-CoA → acetyl-CoA + FADH2 + H+ + NADH + Tridecanoyl Coenzyme A  (mitochondria)
   Genes: ACADVL and HADHA and HADHB
   Evidence: PMID 18391478

386. Fatty Acid Beta Oxidation (C13->C11), Mitochondrial (MAR05110)
   CoA + FAD + H2O + NAD+ + Tridecanoyl Coenzyme A → acetyl-CoA + FADH2 + H+ + NADH + Undecanoyl Coenzyme A  (mitochondria)
   Genes: ACADVL and HADHA and HADHB
   Evidence: PMID 18391478

387. Fatty Acid Beta Oxidation (C11->C9), Mitochondrial (MAR05030)
   CoA + FAD + H2O + NAD+ + Undecanoyl Coenzyme A → acetyl-CoA + FADH2 + H+ + NADH + Nonanoyl Coenzyme A  (mitochondria)
   Genes: ACADM and ECHS1 and HADH and ACAA2
   Evidence: PMID 18391478

388. Fatty Acid Beta Oxidation (C9->C7), Mitochondrial (MAR06347)
   CoA + FAD + H2O + NAD+ + Nonanoyl Coenzyme A → acetyl-CoA + FADH2 + H+ + NADH + Heptanoyl Coenzyme A  (mitochondria)
   Genes: ACADM and ECHS1 and HADH and ACAA2
   Evidence: PMID 18391478

389. Fatty Acid Beta Oxidation (C7->C5), Mitochondrial (MAR06319)
   CoA + FAD + H2O + NAD+ + Heptanoyl Coenzyme A → acetyl-CoA + FADH2 + H+ + NADH + Pentanoyl Coenzyme A  (mitochondria)
   Genes: ACADM and ECHS1 and HADH and ACAA2
   Evidence: PMID 18391478

390. Fatty Acid Beta Oxidation (C5->C3), Mitochondrial (MAR05988)
   CoA + FAD + H2O + NAD+ + Pentanoyl Coenzyme A → acetyl-CoA + FADH2 + H+ + NADH + propanoyl-CoA  (mitochondria)
   Genes: ACADS and ECHS1 and HADH and ACAA2
   Evidence: PMID 10200137

391. Fatty Acid Beta Oxidation (C18:2->C16:2), Mitochondrial (MAR05356)
   CoA + FAD + H2O + linoleoyl-CoA + NAD+ → acetyl-CoA + FADH2 + H+ + NADH + 7,10-Hexadecadienoyl Coenzyme A  (mitochondria)
   Genes: ACADVL and HADHA and HADHB

392. Fatty Acid Beta Oxidation (C16:2->C14:2), Mitochondrial (MAR05191)
   CoA + FAD + H2O + NAD+ + 7,10-Hexadecadienoyl Coenzyme A → acetyl-CoA + FADH2 + H+ + NADH + 5,8-Tetradecadienoyl Coenzyme A  (mitochondria)
   Genes: ACADVL and HADHA and HADHB
   Evidence: PMID 20195903, 20490924, 17143551

393. Fatty Acid Beta Oxidation (C18:2->C18:2Oh), Mitochondrial (MAR05357)
   FAD + H2O + linoleoyl-CoA → FADH2 + 3-Hydroxyoctadecadienoyl Coenzyme A  (mitochondria)
   Genes: ACADVL and HADHA
   Evidence: PMID 9510849

394. Transport of 3-Hydroxyoctadecadienoyl Coenzyme A from Mitochondria into Cytosol (MAR06688)
   3-Hydroxyoctadecadienoyl Coenzyme A [mitochondria] ⇌ 3-Hydroxyoctadecadienoyl Coenzyme A [cytosol]
   Genes: DBI
   Evidence: PMID 20511713, 11859412, 16908521, 8001684

395. Fatty Acid Beta Oxidation (C22:5->C22:6), Mitochondrial (MAR05380)
   (4Z,7Z,10Z,13Z,16Z)-docosapentaenoyl-CoA + FAD → FADH2 + 2,4,7,10,13,16-Docosahexenoyl Coenzyme A  (mitochondria)
   Genes: ACADVL
   Evidence: PMID 17374501

396. Fatty Acid Beta Oxidation (C22:6->C22:5), Mitochondrial (MAR05404)
   H+ + NADPH + 2,4,7,10,13,16-Docosahexenoyl Coenzyme A → NADP+ + 3,7,10,13,16-Docosapentenoyl Coenzyme A  (mitochondria)
   Genes: DECR1
   Evidence: PMID 7818482

397. Isomerization (C22:5), Mitochondrial (MAR05383)
   3,7,10,13,16-Docosapentenoyl Coenzyme A → 2,7,10,13,16-Docosapentenoyl Coenzyme A  (mitochondria)
   Genes: ECI1
   Evidence: PMID 15351645

398. Fatty Acid Beta Oxidation (C22:5->C20:4), Mitochondrial (MAR05378)
   CoA + H2O + NAD+ + 2,7,10,13,16-Docosapentenoyl Coenzyme A → acetyl-CoA + H+ + NADH + 5,8,11,14-Eicosatetraenoyl Coenzyme A  (mitochondria)
   Genes: HADHA and HADHB
   Evidence: PMID 20195903, 20490924, 17143551

399. Fatty Acid Beta Oxidation (C20:4->C18:4), Mitochondrial (MAR05373)
   CoA + FAD + H2O + NAD+ + 5,8,11,14-Eicosatetraenoyl Coenzyme A → acetyl-CoA + FADH2 + H+ + NADH + 3,6,9,12-Octadecatetraenoyl Coenzyme A  (mitochondria)
   Genes: ACADVL and HADHA and HADHB
   Evidence: PMID 20195903, 20490924, 17143551

400. Isomerization of (C18:4), Mitochondrial (MAR05367)
   3,6,9,12-Octadecatetraenoyl Coenzyme A → 2,6,9,12-Octadecatetraenoyl Coenzyme A  (mitochondria)
   Genes: ECI1
   Evidence: PMID 15351645

401. Fatty Acid Beta Oxidation (C18:4->C16:3), Mitochondrial (MAR05360)
   CoA + H2O + NAD+ + 2,6,9,12-Octadecatetraenoyl Coenzyme A → acetyl-CoA + H+ + NADH + 4,7,10-Hexadecatrienoyl Coenzyme A  (mitochondria)
   Genes: HADHA and HADHB
   Evidence: PMID 20195903, 20490924, 17143551

402. Fatty Acid Beta Oxidation (C22:6->C22:7), Mitochondrial (MAR05408)
   (4Z,7Z,10Z,13Z,16Z,19Z)-docosahexaenoyl-CoA + FAD → FADH2 + 2,4,7,10,13,16,19-Docosaheptenoyl Coenzyme A  (mitochondria)
   Genes: ACADVL
   Evidence: PMID 17374501

403. Fatty Acid Beta Oxidation (C22:7->C22:6), Mitochondrial (MAR05412)
   H+ + NADPH + 2,4,7,10,13,16,19-Docosaheptenoyl Coenzyme A → NADP+ + 3,7,10,13,16,19-Docosahexenoyl Coenzyme A  (mitochondria)
   Genes: DECR1
   Evidence: PMID 7818482

404. Isomerization (C22:6), Mitochondrial (MAR05410)
   3,7,10,13,16,19-Docosahexenoyl Coenzyme A → 2,7,10,13,16,19-Docosahexenoyl Coenzyme A  (mitochondria)
   Genes: ECI1
   Evidence: PMID 15351645

405. Fatty Acid Beta Oxidation (C22:6->C20:5), Mitochondrial (MAR05403)
   CoA + H2O + NAD+ + 2,7,10,13,16,19-Docosahexenoyl Coenzyme A → acetyl-CoA + H+ + NADH + 5,8,11,14,17-Eicosapentenoyl Coenzyme A  (mitochondria)
   Genes: ACADVL and HADHA and HADHB
   Evidence: PMID 20195903, 20490924, 17143551

406. Fatty Acid Beta Oxidation (C20:5->C18:5), Mitochondrial (MAR05376)
   CoA + FAD + H2O + NAD+ + 5,8,11,14,17-Eicosapentenoyl Coenzyme A → acetyl-CoA + FADH2 + H+ + NADH + 3,6,9,12,15-Octadecapentenoyl Coenzyme A  (mitochondria)
   Genes: ACADVL and HADHA and HADHB
   Evidence: PMID 20195903, 20490924, 17143551

407. Isomerization (C18:5), Mitochondrial (MAR05370)
   3,6,9,12,15-Octadecapentenoyl Coenzyme A → 2,6,9,12,15-Octadecapentenoyl Coenzyme A  (mitochondria)
   Genes: ECI1
   Evidence: PMID 15351645

408. Fatty Acid Beta Oxidation (C18:5->C16:4), Mitochondrial (MAR05369)
   CoA + H2O + NAD+ + 2,6,9,12,15-Octadecapentenoyl Coenzyme A → acetyl-CoA + H+ + NADH + 4,7,10,13-Hexadecatetraenoyl Coenzyme A  (mitochondria)
   Genes: ACADVL and HADHA and HADHB
   Evidence: PMID 20195903, 20490924, 17143551

409. Hydrolysis of 5, 8, 11, 14, 17-Eicosapentenoylcoa to 5, 8, 11, 14, 17-Eicosapentenoic Acid (MAR11752), EC 3.1.2.2
   H2O + 5,8,11,14,17-Eicosapentenoyl Coenzyme A → CoA + H+ + 5,8,11,14,17-Eicosapentenoic Acid  (mitochondria)
   Genes: ACOT7 or ACOT8 or ACOT13 or ACOT2
   Evidence: PMID 11755680

410. Fatty Acid Beta Oxidation (C24:1->C22:1), Peroxisomal (MAR05428)
   (15Z)-tetracosenoyl-CoA + CoA + H2O + NAD+ + O2 → acetyl-CoA + H+ + H2O2 + NADH + 13-Docosenoyl Coenzyme A  (peroxisome)
   Genes: ACAA1 and EHHADH and HSD17B4 and ACOX1
   Evidence: PMID 20626744

411. Fatty Acid Beta Oxidation (C22:1->C20:1), Peroxisomal (MAR05377)
   CoA + H2O + NAD+ + O2 + 13-Docosenoyl Coenzyme A → acetyl-CoA + H+ + H2O2 + NADH + 11-Eicosenoyl Coenzyme A  (peroxisome)
   Genes: ACAA1 and EHHADH and HSD17B4 and ACOX1
   Evidence: PMID 20626744

412. Fatty Acid Beta Xoidation (C20:1->C18:1), Peroxisomal (MAR05372)
   CoA + H2O + NAD+ + O2 + 11-Eicosenoyl Coenzyme A → acetyl-CoA + H+ + H2O2 + NADH + 9-Octadecenoyl Coenzyme A  (peroxisome)
   Genes: ACAA1 and EHHADH and HSD17B4 and ACOX1
   Evidence: PMID 20626744, 3821403

413. Fatty Acid Beta Xoidation (C18:1->C16:1), Peroxisomal (MAR05350)
   CoA + H2O + NAD+ + O2 + 9-Octadecenoyl Coenzyme A → acetyl-CoA + H+ + H2O2 + NADH + 7-Hexadecenoyl Coenzyme A  (peroxisome)
   Genes: ACAA1 and EHHADH and HSD17B4 and ACOX1
   Evidence: PMID 10709653, 11296696, 11330072, 16766224, 3821403

414. Fatty Acid Beta Xoidation (C16:1->C14:1), Peroxisomal (MAR05189)
   CoA + H2O + NAD+ + O2 + 7-Hexadecenoyl Coenzyme A → acetyl-CoA + H+ + H2O2 + NADH + 5-Tetradecenoyl Coenzyme A  (peroxisome)
   Genes: ACAA1 and EHHADH and HSD17B4 and ACOX1
   Evidence: PMID 10709653, 11296696, 11330072, 16766224

415. Fatty Acid Beta Xoidation (C14:1->C12:1), Peroxisomal (MAR05119)
   CoA + H2O + NAD+ + O2 + 5-Tetradecenoyl Coenzyme A → (3Z)-dodecenoyl-CoA + acetyl-CoA + H+ + H2O2 + NADH  (peroxisome)
   Genes: ACAA1 and EHHADH and HSD17B4 and ACOX1
   Evidence: PMID 10709653, 11296696, 11330072, 16766224

416. Fatty Acid Beta Oxidation (C5->C5Oh), Mitochondrial (MAR05999)
   3-methylcrotonyl-CoA + H2O → 3-Hydroxyisovaleryl Coenzyme A  (mitochondria)
   Evidence: PMID 8582058

417. Transport of 3-Hydroxyisovalerylcoa from Mitochondria into the Cytosol (MAR06503)
   3-Hydroxyisovaleryl Coenzyme A [mitochondria] ⇌ 3-Hydroxyisovaleryl Coenzyme A [cytosol]
   Genes: DBI
   Evidence: PMID 20511713, 11859412, 16908521, 8001684

418. Fatty Acid Beta Oxidation Trans (C18:2->C16:2), Mitochondrial (MAR06452)
   (6Z,9Z)-octadecadienoyl-CoA + CoA + FAD + H2O + NAD+ → acetyl-CoA + FADH2 + H+ + NADH + Trans7,10-Hexadecadienoyl Coenzyme A  (mitochondria)
   Genes: ACADVL and HADHA and HADHB
   Evidence: PMID 20195903, 20490924, 17143551

419. Fatty Acid Beta Oxidation (C16:2->C16:2Oh), Mitochondrial (MAR05192)
   FAD + H2O + Trans7,10-Hexadecadienoyl Coenzyme A → FADH2 + 3-Hydroxy Trans7,10-Hexadecadienoyl Coenzyme A  (mitochondria)
   Genes: ACADVL and HADHA
   Evidence: PMID 21281499

420. Transport of 3-Hydroxy Trans7, 10-Hexadecadienoylcoa from Mitochondria into Cytosol (MAR04616)
   3-Hydroxy Trans7,10-Hexadecadienoyl Coenzyme A [mitochondria] ⇌ 3-Hydroxy Trans7,10-Hexadecadienoyl Coenzyme A [cytosol]
   Genes: DBI
   Evidence: PMID 20511713, 11859412, 16908521, 8001684

421. Fatty Acid Beta Oxidation Trans (C16:2->C14:2), Mitochondrial (MAR06449)
   CoA + FAD + H2O + NAD+ + Trans7,10-Hexadecadienoyl Coenzyme A → acetyl-CoA + FADH2 + H+ + NADH + Trans5,8Tetradecadienoyl Coenzyme A  (mitochondria)
   Genes: ACADVL and HADHA and HADHB
   Evidence: PMID 20195903, 20490924, 17143551

422. Fatty Acid Beta Oxidation (C14:2->C14:2Oh), Mitochondrial (MAR05176)
   FAD + H2O + Trans5,8Tetradecadienoyl Coenzyme A → FADH2 + 3-Hydroxy Trans5,8Tetradecadienoyl Coenzyme A  (mitochondria)
   Genes: ACADVL and HADHA
   Evidence: PMID 21281499

423. Transport of 3-Hydroxytetradeca Dienoyl Coenzyme A from Mitochondria into Cytosol (MAR04578)
   3-Hydroxy Trans5,8Tetradecadienoyl Coenzyme A [mitochondria] ⇌ 3-Hydroxy Trans5,8Tetradecadienoyl Coenzyme A [cytosol]
   Genes: DBI
   Evidence: PMID 20511713, 11859412, 16908521, 8001684

424. Fatty Acid Beta Oxidation Trans (C14:2->C12:2), Mitochondrial (MAR06437)
   CoA + FAD + H2O + NAD+ + Trans5,8Tetradecadienoyl Coenzyme A → acetyl-CoA + FADH2 + H+ + NADH + Trans3,6Dodecadienoyl Coenzyme A  (mitochondria)
   Genes: ACADVL and HADHA and HADHB
   Evidence: PMID 20195903, 20490924, 17143551

425. Isomerization Trans (C12:2), Mitochondrial (MAR06418)
   Trans3,6Dodecadienoyl Coenzyme A → Trans2,6Dodecadienoyl Coenzyme A  (mitochondria)
   Genes: ECI1
   Evidence: PMID 15351645

426. Fatty Acid Beta Oxidation Trans (C12:2->C10:1), Mitochondrial (MAR06407)
   CoA + H2O + NAD+ + Trans2,6Dodecadienoyl Coenzyme A → acetyl-CoA + H+ + NADH + Trans4Decenoyl Coenzyme A  (mitochondria)
   Genes: ECHS1 and HADH and ACAA2
   Evidence: PMID 20195903, 20490924, 17143551

427. Fatty Acid Beta Oxidation Trans (C10:1->C10:2), Mitochondrial (MAR06378)
   FAD + Trans4Decenoyl Coenzyme A → FADH2 + Cis2Trans4Decadienoyl Coenzyme A  (mitochondria)
   Genes: ACADM
   Evidence: PMID 15337167

428. Fatty Acid Beta Oxidation Trans (C10:2->C10:1), Mitochondrial (MAR06390)
   H+ + NADPH + Cis2Trans4Decadienoyl Coenzyme A → NADP+ + trans-3-decenoyl-CoA  (mitochondria)
   Genes: DECR1
   Evidence: PMID 7818482

429. Hydrolysis of Trans7, 10-Hexadecadienoylcoa to 7Z, 10Z-Hexadecadienoic Acid (MAR11736), EC 3.1.2.2
   H2O + Trans7,10-Hexadecadienoyl Coenzyme A → CoA + H+ + 7Z,10Z-Hexadecadienoic Acid  (mitochondria)
   Genes: ACOT7 or ACOT8 or ACOT13 or ACOT2
   Evidence: PMID 11755680

430. Transport of Glutaryl Coenzyme A from Mitochondria into Cytosol (MAR06485)
   glutaryl-CoA [mitochondria] ⇌ glutaryl-CoA [cytosol]
   Genes: DBI
   Evidence: PMID 20511713, 11859412, 16908521, 8001684

431. Transport of Isovaleryl Coenzyme A from Mitochondria into Cytosol (MAR06593)
   isovaleryl-CoA [mitochondria] → isovaleryl-CoA [cytosol]
   Genes: DBI
   Evidence: PMID 20511713, 11859412, 16908521, 8001684

432. Uptake of Vaccenic Acid (MAR06604)
   ATP [cytosol] + cis-vaccenic acid [extracellular] + CoA [cytosol] → AMP [cytosol] + PPi [cytosol] + 11-Octadecenoyl Coenzyme A [cytosol]
   Genes: SLC27A5 or SLC27A6 or SLC27A1 or SLC27A2 or SLC27A3 or SLC27A4
   Evidence: PMID 16868315, 17901542, 16357361, 17495600 Closed in the default model.

433. Transport of 3-Hydroxy-Octadecenoyl Carnitine into Extra Cellular Space (MAR06706)
   3-Hydroxy-Octadecenoyl Carnitine [cytosol] → 3-Hydroxy-Octadecenoyl Carnitine [extracellular]
   Evidence: PMID 19720082 Closed in the default model.

434. Activation of Succinate (MAR06846)
   ATP + CoA + succinate → AMP + PPi + succinyl-CoA  (cytosol)
   Evidence: PMID 16103133

435. Transport of Myristoyl Carnitine into Extra Cellular Space (MAR06853)
   tetradecenoylcarnitine(5) [cytosol] → tetradecenoylcarnitine(5) [extracellular]
   Evidence: PMID 19720082 Closed in the default model.

436. Transport of Tetradecenoyl Carnitine into Extra Cellular Space (MAR06857)
   Tetradecenoyl Carnitine [cytosol] → Tetradecenoyl Carnitine [extracellular]
   Evidence: PMID 19720082 Closed in the default model.

437. Acylcoa Hydrolase, Cis, Cis-11, 14-Eicosadienoyl Coenzyme A (MAR09948), EC 3.1.2.2
   (11Z,14Z)-eicosadienoyl-CoA + H2O → CoA + H+ + Cis,Cis-11,14-Eicosadienoic Acid  (cytosol)

438. Acylcoa Hydrolase, Cytosolic (MAR09949), EC 3.1.2.2
   H2O + hexanoyl-CoA → CoA + H+ + Hexanoate (N-C6:0)  (cytosol) Closed in the default model.

439. Hydrolysis of Tetradecadienoyl Coenzyme A to Cis-5, 8-Tetradecadienoic Acid (MAR09950), EC 3.1.2.2
   H2O + Tetradecadienoyl Coenzyme A → CoA + H+ + Cia-5,8, Tetradecadienoic Acid  (cytosol) Closed in the default model.

440. Hydrolysis of Fatty Acyl Coenzyme A (14:1) (MAR11294)
   H2O + Tetradecenoyl Coenzyme A (N-C14:1) → (9E)-tetradecenoic acid + CoA + H+  (cytosol)
   Genes: ACOT1

441. Formation of Hexanoic Acid (MAR11544)
   H2O + hexanoyl-CoA → CoA + H+ + hexanoic acid  (cytosol)
   Evidence: PMID 8371066 Closed in the default model.

442. Formation of 5-Hydroxy-Hexanoate (MAR11545)
   H+ + hexanoic acid + NADPH + O2 → H2O + NADP+ + 5-Hydroxyhexanoic Acid  (cytosol)
   Evidence: PMID 8371066 Closed in the default model.

443. Formation of 7-Hydroxy-Octanoate (MAR11548)
   H+ + NADPH + O2 + octanoic acid → H2O + NADP+ + 7-Hydroxy-Octanoate  (cytosol)
   Evidence: PMID 8799296, 2094705 Closed in the default model.

444. Formation of Ethylmalonyl Coa (MAR11551)
   butyryl-CoA + CO2 → H+ + Ethylmalonyl Coenzyme A  (cytosol)
   Evidence: PMID 500826, 8283379, 22133302, 8725270 Closed in the default model.

445. Formation of Ethylmalonic Acid (MAR11552)
   H2O + Ethylmalonyl Coenzyme A → CoA + H+ + Ethylmalonic Acid  (cytosol)
   Evidence: PMID 500826, 8283379, 22133302, 8725270 Closed in the default model.

446. Formation of Methyl-Succinyl Coa (MAR11558), EC 1.1.1.27
   Ethylmalonyl Coenzyme A → Methyl-Succinyl Coenzyme A  (cytosol)
   Evidence: PMID 8799296, 2094705 Closed in the default model.

447. Formation of Methyl-Succinate (MAR11559)
   H2O + Methyl-Succinyl Coenzyme A → CoA + H+ + Methyl-Succinate  (cytosol)
   Evidence: PMID 8799296, 2094705 Closed in the default model.

448. Dehydrogenation of Heptadecanoyl Coa (MAR11744), EC 1.3.8.8
   FAD + heptadecanoyl-CoA → FADH2 + Trans-Delta-2-Heptadecanoyl Coenzyme A  (mitochondria)
   Genes: ACADL

449. Hydrolysis of Heptadecenoyl Coa (MAR11745), EC 3.1.2.2
   H2O + Trans-Delta-2-Heptadecanoyl Coenzyme A → CoA + H+ + Trans-Delta-2-Heptadecanoic Acid  (mitochondria)
   Genes: ACOT7 or ACOT8 or ACOT13 or ACOT2
   Evidence: PMID 11755680

450. Hydrolysis of Trans, Cis, Cis-2, 11, 14-Eicosatrienoyl Coenzyme A to Trans, Cis, Cis-2, 11, 14-Eicosatrienoic Acid (MAR11749), EC 3.1.2.2
   H2O + trans,cis,cis-2,11,14-eicosatrienoyl-CoA → CoA + H+ + Trans,Cis,Cis-2,11,14-Eicosatrienoic Acid  (cytosol)
   Genes: ACOT7 or ACOT13 or ACOT11 or ACOT1
   Evidence: PMID 11755680 Closed in the default model.

451. Electron Transfer Flavoprotein (MAR00562)
   FADH2 + Electron Transfer Flavoprotein Oxidized → FAD + Electron Transfer Flavoprotein Reduced  (mitochondria)
   Genes: ETFB and ETFA
   Evidence: PMID 3170610, 7601336

452. Electron Transfer Flavoprotein-Ubiquinone Oxidoreductase (MAR00563), EC 1.5.5.1
   ubiquinone + Electron Transfer Flavoprotein Reduced → ubiquinol + Electron Transfer Flavoprotein Oxidized  (mitochondria)
   Genes: ETFDH
   Evidence: PMID 10444348, 12049629

453. Peroxisomal Acyl Coenzyme A Thioesterase (MAR01675)
   H2O + phytanoyl-CoA → CoA + H+ + Phytanate  (peroxisome)
   Genes: ACOT2
   Evidence: PMID 10944470

454. Fatty Acid Activation (C16Br), Peroxisomal (MAR05323)
   ATP + CoA + Phytanate → AMP + phytanoyl-CoA + PPi  (peroxisome)
   Genes: SLC27A2
   Evidence: PMID 11591435

Boundary reactions, extracellular, both ways: Cis,Cis-11,14-Eicosadienoic Acid.